# Cardiolipin Biosynthesis CL(20:2(11Z,14Z)/18:1(9Z)/18:0/18:0) (SMP0240540, PW242290)

Organism: Homo sapiens
Category: Metabolite Pathway / Metabolic

## Summary
Cardiolipin (CL) is an important component of the inner mitochondrial membrane where it constitutes about 20% of the total lipid composition. It is essential for the optimal function of numerous enzymes that are involved in mitochondrial energy metabolism (Wikipedia). Cardiolipin biosynthesis occurs mainly in the mitochondria, but there also exists an alternative synthesis route for CDP-diacylglycerol that takes place in the endoplasmic reticulum. This second route may supplement this pathway. All membrane-localized enzymes are coloured dark green in the image. First, dihydroxyacetone phosphate (or glycerone phosphate) from glycolysis is used by the cytosolic enzyme glycerol-3-phosphate dehydrogenase [NAD(+)] to synthesize sn-glycerol 3-phosphate. Second, the mitochondrial outer membrane enzyme glycerol-3-phosphate acyltransferase esterifies an acyl-group to the sn-1 position of sn-glycerol 3-phosphate to form 1-acyl-sn-glycerol 3-phosphate (lysophosphatidic acid or LPA). Third, the enzyme 1-acyl-sn-glycerol-3-phosphate acyltransferase converts LPA into phosphatidic acid (PA or 1,2-diacyl-sn-glycerol 3-phosphate) by esterifying an acyl-group to the sn-2 position of the glycerol backbone. PA is then transferred to the inner mitochondrial membrane to continue cardiolipin synthesis. Fourth, magnesium-dependent phosphatidate cytidylyltransferase catalyzes the conversion of PA into CDP-diacylglycerol. Fifth, CDP-diacylglycerol--glycerol-3-phosphate 3-phosphatidyltransferase synthesizes phosphatidylglycerophosphate (PGP). Sixth, phosphatidylglycerophosphatase and protein-tyrosine phosphatase dephosphorylates PGP to form phosphatidylglycerol (PG). Last, cardiolipin synthase catalyzes the synthesis of cardiolipin by transferring a phosphatidyl group from a second CDP-diacylglycerol to PG. It requires a divalent metal cation cofactor.

## Reactions among these elements
1. Dihydroxyacetone phosphate + NADH => Glycerol 3-phosphate + NAD; catalyst: Glycerol-3-phosphate dehydrogenase [NAD(+)], cytoplasmic (GPD1)
2. Eicosadienoyl-CoA + Glycerol 3-phosphate => Coenzyme A + LysoPA(20:2(11Z,14Z)/0:0); catalyst: Glycerol-3-phosphate acyltransferase (GPAM)

## Proteins
Glycerol-3-phosphate dehydrogenase [NAD(+)], cytoplasmic (GPD1, P21695); 1-Acyl-sn-glycerol-3-phosphate acyltransferase epsilon (AGPAT5, Q9NUQ2); Phosphatidate cytidylyltransferase 2 (CDS2, O95674); CDP-diacylglycerol--glycerol-3-phosphate 3-phosphatidyltransferase, mitochondrial (PGS1, Q32NB8); Phosphatidylglycerophosphatase and protein-tyrosine phosphatase 1 (PTPMT1, Q8WUK0); Cardiolipin synthase (CRLS1, Q9UJA2); Glycerol-3-phosphate acyltransferase

## Genes in the diagram
GPAM

## Metabolites
CDP-DG(18:0/18:0); Coenzyme A; Cytidine monophosphate; Cytidine triphosphate; Dihydroxyacetone phosphate; Eicosadienoyl-CoA; Glycerol 3-phosphate; Hydrogen Ion; LysoPA(20:2(11Z,14Z)/0:0); NAD; NADH; Oleoyl-CoA; PA(20:2(11Z,14Z)/18:1(9Z)); PG(16:0/16:0); Phosphate; Pyrophosphate; Water

## References
PMID 16678169, PMID 21173190, PMID 22409430, PMID 18238778, PMID 16460752, PMID 24549054, PMID 7772607, PMID 14702039, PMID 17974005